Tyrosine metabolism in Halomonas huangheensis
Subsystem of KBase model GCF_001431725.1, a genome-scale metabolic model of Halomonas huangheensis. It holds 3 reactions and 3 genes.
The model file names no subsystems; reactions are grouped by the subsystem or pathway that their identifiers have in BiGG, VMH, KEGG or MetaCyc, so a group may be only a fragment of its pathway.

reaction | equation | compartment | EC | gene rule | PMID
rxn01203_c0: rxn01203 | 2,4-Dihydroxyhept-2-enedioate → Pyruvate + 4-Oxobutanoate | cytosol | 4.1.2.- | AR456_RS20375 and AR456_RS20005 | -
rxn03041_c0: 5-Oxopent-3-ene-1,2,5-tricarboxylate carboxy-lyase | H+ + 5-Carboxy-2-oxohept-3-enedioate → CO2 + 2-Hydroxyhepta-2,4-dienedioate | cytosol | 4.1.1.68 | AR456_RS14660 | -
rxn02885_c0: rxn02885 | 2-Hydroxyhepta-2,4-dienedioate → 2-Oxohept-3-enedioate | cytosol | 5.3.2.M1, 5.3.3.- | AR456_RS14660 | -

Genes: AR456_RS14660, AR456_RS20375, AR456_RS20005